SRR9206046.asm1 (Gibbons-Lab/2021_microbiome_course_data): Exchange and demand reactions
Organism: an organism or community that the file does not name
197 reactions.

Boundary reactions, cytosol, leaves the system: 2-Octaprenyl-6-hydroxyphenol; 4-Hydroxy-benzyl alcohol.
Boundary reactions, extracellular space, both ways: (S)-Propane-1,2-diol; 1,4-alpha-D-glucan; N 2 methyl 3 5 dinitrophenyl 4 methyl 3 5 dinitroaniline; 2 methylpropanoic acid; D-Glycerate 2-phosphate; N N bis 3 5 dinitrotolyl amine; 3 AMP; 3 CMP; Guanosine 3 phosphate; 3 methylbutanoic acid; 3-Phospho-D-glycerate; 3 UMP; 4-Aminobutanoate; 4-Aminobenzoate; Trans 4 Hydroxy L proline; L-alanine-D-glutamate-meso-2,6-diaminoheptanedioate; L-alanine-L-glutamate; Alpha L Arabinan; 3 Hydroxypentanoic acid; D-Arabitol; Acetaldehyde; N-Acetyl-D-glucosamine; N-Acetyl-L-glutamate; N-Acetyl-D-mannosamine; N-Acetylmuramate; R Acetoin; 2-Oxoglutarate; D-Alanine; L-Alanine; Alginate 5 units of D mannuronate completelly acetylated; Allantoin; N-Acetyl-D-glucosamine(anhydrous)N-Acetylmuramic acid; L-Arabinose; Alpha-L-Arabinan (3 subunits); Arbutin 6-phosphate; Arbutin; L-Arginine; L-Asparagine; L-Aspartate; Benzoate; Calcium; L-Carnosine; Cellobiose; Choline; Citrate; Chloride; CO2; Co2+; Copper; L-Cysteine; Deoxyadenosine; Decanoate (n-C10:0); Deoxycytidine; Deoxyguanosine; Dihydroxyacetone; Diacetyl; Deoxyinosine; Deoxyuridine; Enterochelin; Ethanolamine; D-Fructose 6-phosphate; Formaldehyde; Fe2+; Iron (Fe3+); Fe(III)dicitrate; Ferrypyoverdine P putida KT2440 specific; Fe-enterobactin; Folate; Formate; D-Fructose; Sn-Glycero-3-phosphocholine; Glycerophosphoglycerol; Glycerophosphoserine; D-Glucose 6-phosphate; Beta D-Galactose; D-Galactose; Galactitol; D-Galacturonate; D-Glucosamine 6-phosphate; D-Glucosamine; Glycolaldehyde; D-Glucose; D-Glucuronate; L-Glutamine; L-Glutamate; Beta-1,3/1,4-glucan (Barley, n=4, Glc beta1->3,4 Glc); Beta-1,3/1,4-glucan (Barley, n=6, Glc beta1->3,4 Glc); Glycine; D-Glyceraldehyde; Glycine betaine; Glycerol 3-phosphate; Glycerol; Reduced glutathione; Guanine; Hydrogen peroxide; H2O; Hydrogen sulfide; H+; L-Histidine; Hexanoate (n-C6:0); Isobutanol; L-Isoleucine; Indole; Myo-Inositol; Inosine; Iron bound extracellular staphyloferrin A; Iron bound extracellular staphyloferrin B; Potassium; L-Lactate; Lactose; L-Leucine; Laminaribiose; L-Lysine; L-Lyxose; M-Xylene; L-Malate; Maltose; D-Mannose 6-phosphate; D-Mannose; Mannotriose (beta-1,4); Melibiose; Methanol; D-Methionine; L-Methionine; L Methionine S oxide; Magnesium; Manganese; D-Mannitol; Molybdate; Methanesulfonate; Nitrous oxide; Nicotinate; Nicotinamide; Ammonium; Nitrite; Nitrate; Nitric oxide; O2; Octadecenoate (n-C18:1); Octanoate (n-C8:0); Oxalate; P-methyltoluene; Phenylacetaldehyde; Phenylethyl alcohol; Phenethylamine; Phosphoenolpyruvate; L-Phenylalanine; Protoheme; Phosphate; Propanoyl phosphate.
Boundary reactions, extracellular space, both ways: Phosphonate; L-Proline; L-Prolinylglycine; O-Phospho-L-serine; Pentanoate; Putrescine; Pyoverdine P putida specific; Raffinose; L-Rhamnose; Salmochelin-S4; Salmochelin-S4-Fe-III; D-Sorbitol; D-Serine; L-Serine; Sulfite; Sulfate; Spermidine; Staphyloferrin A; Staphyloferrin B; Sucrose; D-tartrate; Tetrathionate; Thiamin; L-Threonine; L-Threonine O-3-phosphate; Thymine; Thymidine; 2 4 6 Trinitrotoluene; Toluene; Trehalose; L-Tryptophan; Thiosulfate; L-Tyrosine; Undecaprenyl diphosphate; Undecaprenyl phosphate; UDPglucose; Uracil; Urea; L-Valine; Xanthosine; Xylotriose; D-Xylose; Xylan (4 backbone units, 1 glcur side chain); Xylobiose; Zinc.